EMBL GEMs Anaerococcus obesiensis ph10: Transport, Outer Membrane Porin
Organism: Anaerococcus obesiensis ph10
23 reactions.
The model file names no subsystems; reactions are grouped by the subsystem or pathway that their identifiers have in BiGG, VMH, KEGG or MetaCyc, so a group may be only a fragment of its pathway.

- N-Acetylmuramate [extracellular space] -> N-Acetylmuramate [periplasm]. N-acetylmuramate transport via diffusion (extracellular to periplasm), no gene assigned.
- Adenine [extracellular space] <-> Adenine [periplasm]. Adenine transport via diffusion (extracellular to periplasm), no gene assigned.
- L-Alanine [extracellular space] <-> L-Alanine [periplasm]. L-alanine transport via diffusion (extracellular to periplasm), no gene assigned.
- L-Ascorbate [extracellular space] <-> L-Ascorbate [periplasm]. L-ascorbate transport via diffusion (extracellular to periplasm), no gene assigned.
- L-Aspartate [extracellular space] <-> L-Aspartate [periplasm]. L-aspartate transport via diffusion (extracellular to periplasm), no gene assigned.
- Cadmium [extracellular space] <-> Cadmium [periplasm]. Cadmium (Cd+2) transport via diffusion (extracellular to periplasm), no gene assigned.
- Chloride [extracellular space] <-> Chloride [periplasm]. Chloride (Cl-1) transport via diffusion (extracellular to periplasm), no gene assigned.
- L-Cysteine [extracellular space] <-> L-Cysteine [periplasm]. L-cysteine transport via diffusion (extracellular to periplasm), no gene assigned.
- D-Fructose [extracellular space] <-> D-Fructose [periplasm]. D-fructose transport via diffusion (extracellular to periplasm), no gene assigned.
- D-Gluconate [extracellular space] <-> D-Gluconate [periplasm]. D-gluconate transport via diffusion (extracellular to periplasm), no gene assigned.
- D-Glucose [extracellular space] <-> D-Glucose [periplasm]. Glucose transport via diffusion (extracellular to periplasm), no gene assigned.
- Glycine [extracellular space] <-> Glycine [periplasm]. Glycine transport via diffusion (extracellular to periplasm), no gene assigned.
- H2O [extracellular space] <-> H2O [periplasm]. H2O transport via diffusion (extracellular to periplasm), spontaneous (no gene).
- L-alanine-L-glutamate [extracellular space] <-> L-alanine-L-glutamate [periplasm]. L-alanyl-L-glutamate transport via diffusion (extracellular to periplasm), no gene assigned.
- Magnesium [extracellular space] <-> Magnesium [periplasm]. Magnesium (Mg+2) transport via diffusion (extracellular to periplasm), no gene assigned.
- Mn2+ [extracellular space] <-> Mn2+ [periplasm]. Manganese (Mn+2) transport via diffusion (extracellular to periplasm), no gene assigned.
- Ammonium [extracellular space] <-> Ammonium [periplasm]. Ammonia transport via diffusion (extracellular to periplasm), spontaneous (no gene).
- Phosphate [extracellular space] <-> Phosphate [periplasm]. Phosphate transport via diffusion (extracellular to periplasm), no gene assigned.
- L-Serine [extracellular space] <-> L-Serine [periplasm]. L-serine transport via diffusion (extracellular to periplasm), no gene assigned.
- L-Threonine [extracellular space] <-> L-Threonine [periplasm]. L-threonine transport via diffusion (extracellular to periplasm), no gene assigned.
- Uracil [extracellular space] <-> Uracil [periplasm]. Uracil transport via diffusion (extracellular to periplasm), no gene assigned.
- Xanthine [extracellular space] <-> Xanthine [periplasm]. Xanthine transport via diffusion (extracellular to periplasm), no gene assigned.
- Zinc [extracellular space] <-> Zinc [periplasm]. Zinc (Zn+2) transport via diffusion (extracellular to periplasm), no gene assigned.